anaerobic energy metabolism (invertebrates, mitochondrial) in an organism or community that the file does not name
Subsystem of 4_gapfilling_aucome (AuReMe/MeneVal), a genome-scale metabolic model of an organism or community that the file does not name. It holds 6 reactions and 14 genes.

1. NAD-dependent malic enzyme
   (S)-malate + NAD+ -> pyruvate + CO2 + NADH  (cytosol)
   Genes: c1912

2. Pyruvate dehydrogenase (cytochrome)
   pyruvate + CoA + NAD+ -> CO2 + acetyl-CoA + NADH  (cytosol)
   Genes: (c1004) or (c0142)

3. Fumarate hydratase class II
   (S)-malate <-> H2O + fumarate  (cytosol)
   Genes: (c2003) or (c2004) or (c5127)

4. Fumarate reductase flavoprotein subunit
   a rhodoquinol + fumarate -> a rhodoquinone + succinate  (cytosol)
   Genes: (c5239) or (c5241) or (c5242)

5. Succinyl-CoA synthetase
   succinate + CoA + ATP <-> succinyl-CoA + ADP + phosphate  (cytosol)
   Genes: (c0806) or (c0805) or (c5036) or (c5037) or (c5037 and c0806)

6. (R)-2-Methyl-3-oxopropanoyl-CoA CoA-carbonylmutase
   (R)-methylmalonyl-CoA <-> succinyl-CoA  (cytosol)
   Genes: c3498